blankName (saracardoso/Metabolic_Models): Glycosphingolipid metabolism
Organism: Homo sapiens
21 reactions and 78 genes.

- glucosylceramide pool + H2O → ceramide pool + glucose in the lysosome. MAR00787 (EC 3.2.1.45), encoded by GBA1 or SAPCD1. Closed in the default model.
- dehydroepiandrosterone sulfate + H2O → dehydroepiandrosterone + H+ + sulfate in the cytosol. MAR00794 (EC 3.1.6.2), encoded by STS. Closed in the default model.
- H2O + SM pool → ceramide pool + H+ + phosphocholine in the lysosome. MAR00797 (EC 3.1.4.12), encoded by SMPD3 or SMPD2 or SMPD4 or SMPD1 or ENPP7. Closed in the default model.
- globoside + H2O → globotriaosylceramide + N-acetylgalactosamine in the lysosome. MAR00808 (EC 3.2.1.52), encoded by HEXB or HEXD or HEXA.
- globotriaosylceramide + H2O → galactose + LacCer pool in the lysosome. MAR00804 (EC 3.2.1.52), encoded by HEXB or HEXD or HEXA.
- GM1 + H2O → galactose + GM2 in the lysosome. MAR00832 (EC 3.2.1.23), encoded by LCT and GLB1L and GLB1 and TMPPE. Closed in the default model.
- GM2 + GM2A → GM2A-GM2 in the lysosome. MAR00835, encoded by GM2A.
- GM2A-GM2 + H2O → GM2A + GM3 + N-acetylgalactosamine in the lysosome. MAR00836 (EC 3.2.1.52), encoded by HEXB or HEXD or HEXA.
- GM3 + H2O → LacCer pool + N-acetylneuraminate in the lysosome. MAR00826 (EC 3.2.1.18), encoded by NEU2 or NEU3 or NEU4 or NEU1.
- H2O + psychosine → galactose + sphingosine in the lysosome. MAR00914 (EC 3.2.1.46), encoded by GALC. PMID 8281145. Closed in the default model.
- ceramide pool + UDP-galactose → D-galactosyl-N-acylsphingosine + H+ + UDP in the cytosol. MAR00919 (EC 2.4.1.45), encoded by UGT8. PMID 9125199, 423891, 423891, 423891, 9125199, 9125199.
- D-galactosyl-N-acylsphingosine + UDP-galactose → digalactosylceramide + H+ + UDP in the cytosol. MAR00924 (EC 2.4.1.-), encoded by GLT8D1 or B4GALT7 or PIGV or PIGB or POMGNT1 or B4GALT1 or UGGT2 or GALNTL5 or GALNT7 or B4GALT2 or A4GNT or B4GALT6 or PIGZ or GLT8D2 or B4GALT4 or GCNT7 or STT3A or UGGT1 or B4GALNT3 or PIGM or OGT or GBGT1 or B3GNT7 or B4GALT5 or B4GALT3 or B3GALT2 or B3GALNT2 or POGLUT1 or STT3B or B4GALNT2 or MGAT5B or B3GNT2 or B3GALT1 or FUT9 or POFUT3 or QTGAL or B3GNT4 or B3GNT5 or B3GNT8 or B3GNT3 or FUT7 or B4GALNT4 or B3GALT5 or B3GLCT or ALG1L1P or FUT4 or POFUT4 or B3GNT6 or GLT6D1 or MGAT4D or B3GNT9 or ALG1L2. PMID 7930586, 7930586, 7930586. Closed in the default model.
- ceramide pool + UDP-galactose → D-galactosyl-N-acylsphingosine + H+ + UDP in the Golgi apparatus. MAR00920 (EC 2.4.1.45), encoded by UGT8. PMID 9125199, 423891, 423891, 423891, 9125199, 9125199.
- D-galactosyl-N-acylsphingosine + UDP-galactose → digalactosylceramide + H+ + UDP in the Golgi apparatus. MAR00925 (EC 2.4.1.-), encoded by GLT8D1 or B4GALT7 or PIGV or PIGB or POMGNT1 or B4GALT1 or UGGT2 or GALNTL5 or GALNT7 or B4GALT2 or A4GNT or B4GALT6 or PIGZ or GLT8D2 or B4GALT4 or GCNT7 or STT3A or UGGT1 or B4GALNT3 or PIGM or OGT or GBGT1 or B3GNT7 or B4GALT5 or B4GALT3 or B3GALT2 or B3GALNT2 or POGLUT1 or STT3B or B4GALNT2 or MGAT5B or B3GNT2 or B3GALT1 or FUT9 or POFUT3 or QTGAL or B3GNT4 or B3GNT5 or B3GNT8 or B3GNT3 or FUT7 or B4GALNT4 or B3GALT5 or B3GLCT or ALG1L1P or FUT4 or POFUT4 or B3GNT6 or GLT6D1 or MGAT4D or B3GNT9 or ALG1L2. PMID 7930586, 7930586, 7930586. Closed in the default model.
- ceramide pool + UDP-galactose → D-galactosyl-N-acylsphingosine + H+ + UDP in the endoplasmic reticulum. MAR00921 (EC 2.4.1.45), encoded by UGT8. PMID 9125199, 423891, 423891, 423891, 9125199, 9125199.
- glucosylceramide pool + UDP-galactose → H+ + LacCer pool + UDP in the cytosol. MAR00926 (EC 2.4.1.-), encoded by GLT8D1 or B4GALT7 or PIGV or PIGB or POMGNT1 or B4GALT1 or UGGT2 or GALNTL5 or GALNT7 or B4GALT2 or A4GNT or B4GALT6 or PIGZ or GLT8D2 or B4GALT4 or GCNT7 or STT3A or UGGT1 or B4GALNT3 or PIGM or OGT or GBGT1 or B3GNT7 or B4GALT5 or B4GALT3 or B3GALT2 or B3GALNT2 or POGLUT1 or STT3B or B4GALNT2 or MGAT5B or B3GNT2 or B3GALT1 or FUT9 or POFUT3 or QTGAL or B3GNT4 or B3GNT5 or B3GNT8 or B3GNT3 or FUT7 or B4GALNT4 or B3GALT5 or B3GLCT or ALG1L1P or FUT4 or POFUT4 or B3GNT6 or GLT6D1 or MGAT4D or B3GNT9 or ALG1L2. PMID 11172001, 11172001, 11172001. Closed in the default model.
- UDP-galactose + ceramide pool → H+ + UDP + D-galactosyl-N-acylsphingosine in the extracellular. N-Acylsphingosine Galactosyltransferase (EC 2.4.1.47), no gene assigned. PMID 423891, 9125199. Closed in the default model.
- UDP-galactose + ceramide pool → H+ + UDP + D-galactosyl-N-acylsphingosine in the nucleus. N-Acylsphingosine Galactosyltransferase (EC 2.4.1.47), no gene assigned. PMID 423891, 9125199. Closed in the default model.
- H2O + sulfatide → D-galactosyl-N-acylsphingosine + H+ + sulfate in the lysosome. MAR00790 (EC 3.1.6.8), encoded by ARSD or ARSA or ARSL. Closed in the default model.
- D-galactosyl-N-acylsphingosine + PAPS → H+ + PAP + sulfatide in the lysosome. MAR00792 (EC 2.8.2.11), encoded by GAL3ST1. Closed in the default model.
- D-galactosyl-N-acylsphingosine + H2O → ceramide pool + glucose in the lysosome. MAR00793 (EC 3.2.1.46), encoded by GALC.

Genes: GBA1, SAPCD1, ARSD, ARSA, ARSL, GAL3ST1, GALC, STS, SMPD3, SMPD2, SMPD4, SMPD1, ENPP7, HEXB, HEXD, HEXA, NEU2, NEU3, NEU4, NEU1, LCT, GLB1L, GLB1, TMPPE, GM2A, UGT8, GLT8D1, B4GALT7, PIGV, PIGB, POMGNT1, B4GALT1, UGGT2, GALNTL5, GALNT7, B4GALT2, A4GNT, B4GALT6, PIGZ, GLT8D2, B4GALT4, GCNT7, STT3A, UGGT1, B4GALNT3, PIGM, OGT, GBGT1, B3GNT7, B4GALT5, B4GALT3, B3GALT2, B3GALNT2, POGLUT1, STT3B, B4GALNT2, MGAT5B, B3GNT2, B3GALT1, FUT9, POFUT3, QTGAL, B3GNT4, B3GNT5, B3GNT8, B3GNT3, FUT7, B4GALNT4, B3GALT5, B3GLCT, ALG1L1P, FUT4, POFUT4, B3GNT6, GLT6D1, MGAT4D, B3GNT9, ALG1L2